# Ascorbate and aldarate metabolism - Streptococcus dysgalactiae subsp. equisimilis 167
KEGG pathway sdq00053
Organism: Streptococcus dysgalactiae subsp. equisimilis 167 (Prokaryotes > Bacteria > Bacilli > Streptococcus)
Projected from a reference pathway through KEGG orthologs, so not all of it need apply to this organism.
Class: Metabolism > Carbohydrate metabolism

## Ascorbate degradation, ascorbate => D-xylulose-5P (module M00550, complete in this genome)
1. Ascorbate => L-Ascorbate 6-phosphate. Protein N(pi)-phospho-L-histidine + Ascorbate <=> Protein histidine + L-Ascorbate 6-phosphate (R07671, EC 2.7.1.194). Catalysed by ascorbate PTS system EIIA or EIIAB component: SDSE167_2112, SDSE167_0262; ascorbate PTS system EIIB component: SDSE167_2113, SDSE167_0263; ascorbate PTS system EIIC component: ulaA (SDSE167_2114), ulaA (SDSE167_0264).
2. L-Ascorbate 6-phosphate => 3-Dehydro-L-gulonate 6-phosphate. L-Ascorbate 6-phosphate + H2O <=> 3-Dehydro-L-gulonate 6-phosphate (R07677, EC 3.1.1.-). Catalysed by L-ascorbate 6-phosphate lactonase: SDSE167_2106.
3. 3-Dehydro-L-gulonate 6-phosphate => L-Xylulose 5-phosphate. 3-Dehydro-L-gulonate 6-phosphate + H+ <=> L-Xylulose 5-phosphate + CO2 (R07125, EC 4.1.1.85). Catalysed by 3-dehydro-L-gulonate-6-phosphate decarboxylase: ulaD (SDSE167_2111).
4. L-Xylulose 5-phosphate => L-Ribulose 5-phosphate. L-Ribulose 5-phosphate <=> L-Xylulose 5-phosphate (R03244, EC 5.1.3.22). Catalysed by L-ribulose-5-phosphate 3-epimerase: SDSE167_2110.
5. L-Ribulose 5-phosphate <=> D-Xylulose 5-phosphate (R05850, EC 5.1.3.4). Catalysed by L-ribulose-5-phosphate 4-epimerase: araD (SDSE167_2109).

## Further reactions
  beta-D-Glucuronoside => D-Glucuronate. H2O + beta-D-Glucuronoside <=> D-Glucuronate + Alcohol (R01478, EC 3.2.1.31). Catalysed by beta-glucuronidase: SDSE167_1504.

## Modules complete in this genome
  Ascorbate degradation, ascorbate => D-xylulose-5P (M00550)
